One subsystem of Lactobacillus plantarum strain MHO2.9 (Tjmoutinho/Lactobacillus), a genome-scale metabolic model of Lactiplantibacillus plantarum: 4 reactions and 7 genes.
The model file names no subsystems; reactions are grouped by the subsystem or pathway that their identifiers have in BiGG, VMH, KEGG or MetaCyc, so a group may be only a fragment of its pathway.

reaction | equation | compartment | EC | gene rule | PMID
Palmitoyl-CoA:retinol O-acyltransferase | Palmitoyl-CoA + Retinol <-> CoA + Retinol palmitate | cytosol | 2.3.1.76 | 1590_._338_._peg_._1462 | -
Acyl-CoA:retinol O-acyltransferase | Retinol + Acyl-CoA <-> CoA + H+ + Retinyl ester | cytosol | 2.3.1.76 | 1590_._338_._peg_._1462 | -
Retinol:NAD+ oxidoreductase | NAD + Retinol <-> NADH + H+ + Retinal | cytosol | 1.1.1.1, 1.1.1.105 | 1590_._338_._peg_._151 or 1590_._338_._peg_._2079 or 1590_._338_._peg_._2228 or 1590_._338_._peg_._3057 or 1590_._338_._peg_._688 or 1590_._338_._peg_._689 | -
Palmitoyl-CoA:retinol O-acyltransferase | Palmitoyl-CoA + 11-cis-Retinol <-> CoA + 11-cis-Retinyl palmitate | cytosol | 2.3.1.76 | 1590_._338_._peg_._1462 | -

Genes: 1590_._338_._peg_._1462, 1590_._338_._peg_._151, 1590_._338_._peg_._2079, 1590_._338_._peg_._2228, 1590_._338_._peg_._3057, 1590_._338_._peg_._688, 1590_._338_._peg_._689

Subsystem: Retinol metabolism